Fluorobenzoate degradation in Gordonia polyisoprenivorans (strain DSM 44266 / VH2)
Subsystem of Path2Models BMID000000140683, a genome-scale metabolic model of Gordonia polyisoprenivorans (strain DSM 44266 / VH2). It holds 10 reactions and 7 genes.
The model assigns no subsystems; reactions are grouped by the KEGG pathway of their KEGG reaction, so a group may be only a fragment of its pathway. Arrows are two-way because the pipeline did not curate directions.

1. 4-fluoromuconolactone lactonohydrolase (MNXR60665_i), EC 3.1.1.45
   H2O + 4-Fluoromuconolactone <-> 2 H(+) + maleylacetate + fluoride  (intracellular)
   Genes: GPOL_RS02565

2. 5-fluoromuconolactone lactonohydrolase (MNXR60664_i), EC 3.1.1.45
   H2O + 5-Fluoromuconolactone <-> 2 H(+) + maleylacetate + fluoride  (intracellular)
   Genes: GPOL_RS02565

3. 3-fluorocatechol:oxygen 1,2-oxidoreductase (MNXR17853_i), EC 1.13.11.1
   2 H(+) + 2-fluoromuconate <-> dioxygen + 3-fluorocatechol  (intracellular)
   Genes: catA

4. 3-fluorobenzoate,NADH:oxygen oxidoreductase (1,2-hydroxylating) (MNXR44379_i), EC 1.14.12.10
   H(+) + NADH(2-) + dioxygen + 3-fluorobenzoate <-> NAD(+) + 5-Fluorocyclohexadiene-cis,cis-1,2-diol-1-carboxylate  (intracellular)
   Genes: benA or benB or benC

5. 4-fluorobenzoate,NADH:oxygen oxidoreductase (1,2-hydroxylating) (MNXR44380_i), EC 1.14.12.10
   H(+) + NADH(2-) + dioxygen + 4-fluorobenzoate <-> NAD(+) + 4-Fluorocyclohexadiene-cis,cis-1,2-diol-1-carboxylate  (intracellular)
   Genes: benA or benB or benC

6. 2-fluorobenzoate,NADH:oxygen oxidoreductase (1,2-hydroxylating) (MNXR44376_i), EC 1.14.12.10
   H(+) + NADH(2-) + dioxygen + 2-fluorobenzoate <-> NAD(+) + 2-Fluorocyclohexadiene-cis,cis-1,2-diol-1-carboxylate  (intracellular)
   Genes: benA or benB or benC

7. 2-fluorobenzoate,NADH:oxygen oxidoreductase (1,2-hydroxylating) (MNXR44377_i), EC 1.14.12.10
   H(+) + NADH(2-) + dioxygen + 2-fluorobenzoate <-> NAD(+) + 6-Fluorocyclohexadiene-cis,cis-1,2-diol-1-carboxylate  (intracellular)
   Genes: benA or benB or benC

8. 3-fluorobenzoate,NADH:oxygen oxidoreductase (1,2-hydroxylating) (MNXR44378_i), EC 1.14.12.10
   H(+) + NADH(2-) + dioxygen + 3-fluorobenzoate <-> NAD(+) + 3-Fluorocyclohexadiene-cis,cis-1,2-diol-1-carboxylate  (intracellular)
   Genes: benA or benB or benC

9. 4-fluorocatechol:oxygen 1,2-oxidoreductase (MNXR44384_i), EC 1.13.11.1
   2 H(+) + 3-Fluoro-cis,cis-muconate <-> dioxygen + 4-Fluorocatechol  (intracellular)
   Genes: catA

10. 3,5-dibromo-4-hydroxybenzamide hydro-lyase (nitrile-forming) (MNXR44219_i), EC 4.2.1.84
   H2O + 3,5-dibromo-4-oxidobenzonitrile(1-) <-> 3,5-Dibromo-4-hydroxybenzamide  (intracellular)
   Genes: nthA or nthB